A KEGG organism pathway
Organism: Bifidobacterium longum subsp. infantis ATCC 15697 (Tokyo) (Prokaryotes > Bacteria > Actinomycetota > Bifidobacterium)
Genes are placed on KEGG's reference pathway by orthology. The organism may not use every step.

[Reactions]
- Phenylpyruvate <=> L-Phenylalanine. L-Phenylalanine + 2-Oxoglutarate <=> Phenylpyruvate + L-Glutamate (R00694, EC 2.6.1.1, 2.6.1.9). Catalysed by aspartate aminotransferase: BLIJ_0495, BLIJ_2371; histidinol-phosphate aminotransferase: BLIJ_0840; aspartate aminotransferase: BLIJ_1484.

Name of this pathway: Phenylalanine metabolism - Bifidobacterium longum subsp. infantis ATCC 15697 (Tokyo)
KEGG pathway blon00360
Class: Metabolism > Amino acid metabolism
